Methylglyoxal Metabolism in Achromobacter xylosoxidans
Subsystem of Achromobacter xylosoxidans GCA_001299195.1 (cristalzucsd/Achromobacter_xylosoxidans), a genome-scale metabolic model of Achromobacter xylosoxidans. It holds 6 reactions and 7 genes.
The model file names no subsystems; reactions are grouped by the subsystem or pathway that their identifiers have in BiGG, VMH, KEGG or MetaCyc, so a group may be only a fragment of its pathway.

1. Methylglyoxal synthase (MGSA), EC 4.2.3.3
   Dihydroxyacetone phosphate → Phosphate + Methylglyoxal  (cytoplasm)
   Genes: G_CUI32535__46__1

2. Lactoylglutathione lyase (LGTHL), EC 4.4.1.5
   Reduced glutathione + Methylglyoxal → (R)-S-Lactoylglutathione  (cytoplasm)
   Genes: G_CUJ13746__46__1

3. Hydroxyacylglutathione hydrolase (GLYOX), EC 3.1.2.6
   (R)-S-Lactoylglutathione + H2O → H+ + Reduced glutathione + D-Lactate  (cytoplasm)
   Genes: G_CUJ26690__46__1

4. Aldose reductase (methylglyoxal) (ALR2), EC 1.1.1.-
   H+ + Methylglyoxal + NADPH → NADP+ + Acetol cytosol  (cytoplasm)
   Genes: G_CUJ01949__46__1 or G_CUI93922__46__1

5. Aldose reductase (methylglyoxal) (nadh) (ALR2x)
   H+ + Methylglyoxal + NADH → NAD+ + Acetol cytosol  (cytoplasm)
   Genes: G_CUJ38070__46__1

6. D-Lactaldehyde:NAD+ 1-oxidoreductase (LALDO2x), EC 1.1.1.79, 1.1.1.78
   H+ + Methylglyoxal + NADH → NAD+ + D-Lactaldehyde  (cytoplasm)
   Genes: G_CUI40932__46__1